Biosynthesis of nucleotide sugars - Hymenobacter sp. APR13
KEGG pathway hym01250
Organism: Hymenobacter sp. APR13 (Prokaryotes > Bacteria > Bacteroidota > Hymenobacter)
Derived from the reference map by orthology, which does not show that the pathway is active here.
Class: Pathway map

## ADP-LDmanHep biosynthesis, sedoheptulose-7P => ADP-LDmanHep (module M00064, complete in this genome)
(1) Sedoheptulose 7-phosphate <=> D-glycero-beta-D-manno-Heptose 7-phosphate (R05645, EC 5.3.1.28). Catalysed by D-sedoheptulose 7-phosphate isomerase: N008_10825.
(2) D-glycero-beta-D-manno-Heptose 7-phosphate => D-glycero-beta-D-manno-Heptose 1,7-bisphosphate. ATP + D-glycero-beta-D-manno-Heptose 7-phosphate <=> ADP + D-glycero-beta-D-manno-Heptose 1,7-bisphosphate (R05646, EC 2.7.1.167). Catalysed by D-glycero-beta-D-manno-heptose-7-phosphate kinase: N008_03000.
(3) D-glycero-beta-D-manno-Heptose 1,7-bisphosphate => D-glycero-beta-D-manno-Heptose 1-phosphate. D-glycero-beta-D-manno-Heptose 1,7-bisphosphate + H2O <=> D-glycero-beta-D-manno-Heptose 1-phosphate + Orthophosphate (R05647, EC 3.1.3.82). Catalysed by D-glycero-D-manno-heptose 1,7-bisphosphate phosphatase: N008_14240.
(4) D-glycero-beta-D-manno-Heptose 1-phosphate => ADP-D-glycero-beta-D-manno-heptose. ATP + D-glycero-beta-D-manno-Heptose 1-phosphate <=> Diphosphate + ADP-D-glycero-beta-D-manno-heptose (R05644, EC 2.7.7.70). Catalysed by D-glycero-beta-D-manno-heptose 1-phosphate adenylyltransferase: N008_07985.
(5) ADP-D-glycero-beta-D-manno-heptose <=> ADP-L-glycero-beta-D-manno-heptose (R05176, EC 5.1.3.20). Catalysed by ADP-L-glycero-D-manno-heptose 6-epimerase: N008_14100.

## CMP-KDO biosynthesis, ribulose-5P => CMP-KDO (module M00063, complete in this genome)
(1) D-Ribulose 5-phosphate => D-Arabinose 5-phosphate. D-Arabinose 5-phosphate <=> D-Ribulose 5-phosphate (R01530, EC 5.3.1.13). Catalysed by arabinose-5-phosphate isomerase: N008_12245.
(2) D-Arabinose 5-phosphate => 3-Deoxy-D-manno-octulosonate 8-phosphate. 3-Deoxy-D-manno-octulosonate 8-phosphate + Orthophosphate <=> Phosphoenolpyruvate + D-Arabinose 5-phosphate + H2O (R03254, EC 2.5.1.55). Catalysed by 2-dehydro-3-deoxyphosphooctonate aldolase (KDO 8-P synthase): N008_13690.
(3) 3-Deoxy-D-manno-octulosonate 8-phosphate => 3-Deoxy-D-manno-octulosonate. 3-Deoxy-D-manno-octulosonate 8-phosphate + H2O <=> 3-Deoxy-D-manno-octulosonate + Orthophosphate (R03350, EC 3.1.3.45). Catalysed by 3-deoxy-D-manno-octulosonate 8-phosphate phosphatase (KDO 8-P phosphatase): N008_05530.
(4) 3-Deoxy-D-manno-octulosonate => CMP-3-deoxy-D-manno-octulosonate. CTP + 3-Deoxy-D-manno-octulosonate <=> Diphosphate + CMP-3-deoxy-D-manno-octulosonate (R03351, EC 2.7.7.38). Catalysed by 3-deoxy-manno-octulosonate cytidylyltransferase (CMP-KDO synthetase): N008_16145.

## dTDP-L-Rha biosynthesis, Glc-1P => dTDP-L-Rha (module M00793, complete in this genome)
(1) D-Glucose 1-phosphate => dTDP-glucose. dTTP + D-Glucose 1-phosphate <=> Diphosphate + dTDP-glucose (R02328, EC 2.7.7.24). Catalysed by glucose-1-phosphate thymidylyltransferase: N008_05845, N008_06830, N008_07530.
(2) dTDP-glucose => dTDP-4-oxo-6-deoxy-D-glucose. dTDP-glucose <=> dTDP-4-oxo-6-deoxy-D-glucose + H2O (R06513, EC 4.2.1.46). Catalysed by dTDP-glucose 4,6-dehydratase: N008_04005, N008_07540.
(3) dTDP-4-oxo-6-deoxy-D-glucose <=> dTDP-4-dehydro-beta-L-rhamnose (R06514, EC 5.1.3.13). Catalysed by dTDP-4-dehydrorhamnose 3,5-epimerase: N008_01560, N008_10450.
(4) dTDP-4-dehydro-beta-L-rhamnose => dTDP-L-rhamnose. dTDP-L-rhamnose + NADP+ <=> dTDP-4-dehydro-beta-L-rhamnose + NADPH + H+ (R02777, EC 1.1.1.133). Catalysed by dTDP-4-dehydrorhamnose reductase: N008_04635, N008_12160.

## UDP-GalNAcA biosynthesis, UDP-GlcNAc => UDP-GalNAcA (module M01036, complete in this genome)
(1) UDP-N-acetyl-alpha-D-glucosamine => UDP-N-acetyl-2-amino-2-deoxy-D-glucuronate. UDP-N-acetyl-alpha-D-glucosamine + 2 NAD+ + H2O <=> UDP-N-acetyl-2-amino-2-deoxy-D-glucuronate + 2 NADH + 2 H+ (R00421, EC 1.1.1.136). Catalysed by UDP-N-acetyl-D-glucosamine/UDP-N-acetyl-D-galactosamine dehydrogenase: N008_07550.
(2) UDP-N-acetyl-2-amino-2-deoxy-D-glucuronate <=> UDP-N-acetyl-D-galactosaminuronic acid (R08706, EC 5.1.3.45). Catalysed by UDP-N-acetylglucosamine/UDP-N-acetyl-alpha-D-glucosaminouronate 4-epimerase: N008_07535.
(3) From the substrate of step 1: UDP-N-acetyl-alpha-D-glucosamine <=> UDP-N-acetyl-D-galactosamine (R00418, EC 5.1.3.7). Catalysed by UDP-N-acetylglucosamine/UDP-N-acetyl-alpha-D-glucosaminouronate 4-epimerase: N008_07535.
(4) UDP-N-acetyl-D-galactosamine => UDP-N-acetyl-D-galactosaminuronic acid. UDP-N-acetyl-D-galactosamine + 2 NAD+ + H2O <=> UDP-N-acetyl-D-galactosaminuronic acid + 2 NADH + 2 H+ (R06894, EC 1.1.1.-). Catalysed by UDP-N-acetyl-D-glucosamine/UDP-N-acetyl-D-galactosamine dehydrogenase: N008_07550.

## GDP-Man biosynthesis, Fru-6P => GDP-Man (module M01000, complete in this genome)
(1) D-Fructose 6-phosphate <=> D-Mannose 6-phosphate. D-Mannose 6-phosphate <=> D-Fructose 6-phosphate (R00772, EC 5.3.1.8). Catalysed by mannose-6-phosphate isomerase: N008_13110.
(2) D-Mannose 6-phosphate <=> D-Mannose 1-phosphate (R01818, EC 5.4.2.8). Catalysed by phosphomannomutase: N008_06105.
(3) D-Mannose 1-phosphate => GDP-mannose. GTP + D-Mannose 1-phosphate <=> Diphosphate + GDP-mannose (R00885, EC 2.7.7.13). Catalysed by mannose-1-phosphate guanylyltransferase: N008_12250.

## UDP-Gal biosynthesis, Gal => UDP-Gal (module M00554, complete in this genome)
(1) alpha-D-Galactose => alpha-D-Galactose 1-phosphate. ATP + alpha-D-Galactose <=> ADP + alpha-D-Galactose 1-phosphate (R01092, EC 2.7.1.6). Catalysed by galactokinase: N008_02575.
(2) alpha-D-Galactose 1-phosphate => UDP-alpha-D-galactose. UDP-glucose + alpha-D-Galactose 1-phosphate <=> D-Glucose 1-phosphate + UDP-alpha-D-galactose (R00955, EC 2.7.7.12). Catalysed by UDPglucose--hexose-1-phosphate uridylyltransferase: N008_02580.

## GDP-L-Fuc biosynthesis, GDP-Man => GDP-L-Fuc (module M01016, complete in this genome)
(1) GDP-mannose => GDP-4-dehydro-6-deoxy-D-mannose. GDP-mannose <=> GDP-4-dehydro-6-deoxy-D-mannose + H2O (R00888, EC 4.2.1.47). Catalysed by GDPmannose 4,6-dehydratase: N008_03945.
(2) GDP-4-dehydro-6-deoxy-D-mannose => GDP-L-fucose. GDP-L-fucose + NADP+ <=> GDP-4-dehydro-6-deoxy-D-mannose + NADPH + H+ (R05692, EC 1.1.1.271). Catalysed by GDP-L-fucose synthase: N008_03950.

## UDP-GlcA/GalA biosynthesis, UDP-Glc => UDP-GlcA => UDP-GalA (module M00999, complete in this genome)
(1) UDP-glucose => UDP-glucuronate. UDP-glucose + H2O + 2 NAD+ <=> UDP-glucuronate + 2 NADH + 2 H+ (R00286, EC 1.1.1.22). Catalysed by UDPglucose 6-dehydrogenase: N008_04010.
(2) UDP-glucuronate <=> UDP-D-galacturonate (R01385, EC 5.1.3.6). Catalysed by UDP-glucuronate 4-epimerase: N008_03320.

## UDP-Galf biosynthesis, UDP-Glc => UDP-Galf (module M01004, complete in this genome)
(1) UDP-glucose <=> UDP-alpha-D-galactose (R00291, EC 5.1.3.2). Catalysed by UDP-glucose 4-epimerase: N008_07545.
(2) UDP-alpha-D-galactose <=> UDP-alpha-D-galactofuranose (R00505, EC 5.4.99.9). Catalysed by UDP-galactopyranose mutase: N008_11615.

## UDP-MurNAc biosynthesis, Fru-6P => UDP-MurNAc (module M00995, partly present)
(1) D-Fructose 6-phosphate => D-Glucosamine 6-phosphate. L-Glutamine + D-Fructose 6-phosphate <=> L-Glutamate + D-Glucosamine 6-phosphate (R00768, EC 2.6.1.16). Catalysed by glutamine---fructose-6-phosphate transaminase (isomerizing): N008_08015.
(2) D-Glucosamine 6-phosphate => alpha-D-Glucosamine 1-phosphate. Reaction R02060. No gene is listed for this step.
(3) alpha-D-Glucosamine 1-phosphate => N-Acetyl-alpha-D-glucosamine 1-phosphate. Reaction R05332. No gene is listed for this step.
(4) N-Acetyl-alpha-D-glucosamine 1-phosphate => UDP-N-acetyl-alpha-D-glucosamine. Reaction R00416. No gene is listed for this step.
(5) UDP-N-acetyl-alpha-D-glucosamine => UDP-N-acetyl-3-(1-carboxyvinyl)-D-glucosamine. Phosphoenolpyruvate + UDP-N-acetyl-alpha-D-glucosamine <=> UDP-N-acetyl-3-(1-carboxyvinyl)-D-glucosamine + Orthophosphate (R00660, EC 2.5.1.7). Catalysed by UDP-N-acetylglucosamine 1-carboxyvinyltransferase: N008_19685.
(6) UDP-N-acetyl-3-(1-carboxyvinyl)-D-glucosamine => UDP-N-acetylmuramate. UDP-N-acetylmuramate + NAD+ <=> UDP-N-acetyl-3-(1-carboxyvinyl)-D-glucosamine + NADH + H+ (R03191, EC 1.3.1.98). Catalysed by UDP-N-acetylmuramate dehydrogenase: N008_16205. Alternatively: UDP-N-acetylmuramate + NADP+ <=> UDP-N-acetyl-3-(1-carboxyvinyl)-D-glucosamine + NADPH + H+ (R03192, EC 1.3.1.98). Catalysed by UDP-N-acetylmuramate dehydrogenase: N008_16205.

## UDP-ManNAc3NAcA biosynthesis, UDP-GlcNAc => UDP-ManNAc3NAcA (module M01035, partly present)
(1) UDP-N-acetyl-alpha-D-glucosamine => UDP-N-acetyl-2-amino-2-deoxy-D-glucuronate. Reaction R00421 (N008_07550), as in step 1 of module M01036.
(2) UDP-N-acetyl-2-amino-2-deoxy-D-glucuronate => UDP-2-acetamido-2-deoxy-alpha-D-ribo-hex-3-uluronate. UDP-N-acetyl-2-amino-2-deoxy-D-glucuronate + NAD+ <=> UDP-2-acetamido-2-deoxy-alpha-D-ribo-hex-3-uluronate + NADH + H+ (R10140, EC 1.1.1.335). Catalysed by UDP-N-acetyl-2-amino-2-deoxyglucuronate dehydrogenase: N008_00290.
(3) UDP-2-acetamido-2-deoxy-alpha-D-ribo-hex-3-uluronate => UDP-2-acetamido-3-amino-2,3-dideoxy-alpha-D-glucuronate. UDP-2-acetamido-2-deoxy-alpha-D-ribo-hex-3-uluronate + L-Glutamate <=> UDP-2-acetamido-3-amino-2,3-dideoxy-alpha-D-glucuronate + 2-Oxoglutarate (R10141, EC 2.6.1.98). Catalysed by UDP-2-acetamido-2-deoxy-ribo-hexuluronate aminotransferase: N008_00300.
(4) UDP-2-acetamido-3-amino-2,3-dideoxy-alpha-D-glucuronate => UDP-2,3-diacetamido-2,3-dideoxy-alpha-D-glucuronate. Acetyl-CoA + UDP-2-acetamido-3-amino-2,3-dideoxy-alpha-D-glucuronate <=> CoA + UDP-2,3-diacetamido-2,3-dideoxy-alpha-D-glucuronate (R10100, EC 2.3.1.201). Catalysed by UDP-2-acetamido-3-amino-2,3-dideoxy-glucuronate N-acetyltransferase: N008_07555.
(5) UDP-2,3-diacetamido-2,3-dideoxy-alpha-D-glucuronate => UDP-2,3-diacetamido-2,3-dideoxy-alpha-D-mannuronate. Reaction R09600. No gene is listed for this step.

## GDP-DDmanHep biosynthesis, sedoheptulose-7P => GDP-DDmanHep (module M01028, partly present)
(1) Sedoheptulose 7-phosphate <=> D-glycero-alpha-D-manno-Heptose 7-phosphate (R09769, EC 5.3.1.28). Catalysed by D-sedoheptulose 7-phosphate isomerase: N008_10825.
(2) D-glycero-alpha-D-manno-Heptose 7-phosphate => D-glycero-alpha-D-manno-Heptose 1,7-bisphosphate. Reaction R09770. No gene is listed for this step.
(3) D-glycero-alpha-D-manno-Heptose 1,7-bisphosphate => D-glycero-alpha-D-manno-Heptose 1-phosphate. D-glycero-alpha-D-manno-Heptose 1,7-bisphosphate + H2O <=> D-glycero-alpha-D-manno-Heptose 1-phosphate + Orthophosphate (R09771, EC 3.1.3.83). Catalysed by D-glycero-D-manno-heptose 1,7-bisphosphate phosphatase: N008_14240.
(4) D-glycero-alpha-D-manno-Heptose 1-phosphate => GDP-D-glycero-alpha-D-manno-heptose. Reaction R09772. No gene is listed for this step.

## Further reactions
* UDP-N-acetyl-alpha-D-glucosamine => UDP-2-acetamido-2,6-dideoxy-beta-L-arabino-hexos-4-ulose. UDP-N-acetyl-alpha-D-glucosamine <=> UDP-2-acetamido-2,6-dideoxy-beta-L-arabino-hexos-4-ulose + H2O (R09697, EC 4.2.1.115). Catalysed by UDP-N-acetylglucosamine 4,6-dehydratase: N008_00200.
* D-Glucose 1-phosphate => CDP-glucose. CTP + D-Glucose 1-phosphate <=> Diphosphate + CDP-glucose (R00956, EC 2.7.7.33). Catalysed by glucose-1-phosphate cytidylyltransferase: N008_01570.
* 1,6-Anhydro-N-acetyl-beta-muramate => N-Acetylmuramic acid 6-phosphate. ATP + 1,6-Anhydro-N-acetyl-beta-muramate + H2O <=> ADP + N-Acetylmuramic acid 6-phosphate (R12755, EC 2.7.1.170). Catalysed by anhydro-N-acetylmuramic acid kinase: N008_11525.
* dTDP-4-oxo-6-deoxy-D-glucose => dTDP-4-amino-4,6-dideoxy-D-galactose. dTDP-4-amino-4,6-dideoxy-D-galactose + 2-Oxoglutarate <=> dTDP-4-oxo-6-deoxy-D-glucose + L-Glutamate (R04438, EC 2.6.1.59). Catalysed by dTDP-4-amino-4,6-dideoxygalactose transaminase: N008_03900.
* alpha-D-Glucose 6-phosphate => D-Glucose 1-phosphate. D-Glucose 1-phosphate <=> alpha-D-Glucose 6-phosphate (R00959, EC 5.4.2.2). Catalysed by phosphoglucomutase: N008_15065.
* alpha-D-Glucose 6-phosphate <=> D-Fructose 6-phosphate (R13199, EC 5.3.1.9). Catalysed by glucose-6-phosphate isomerase: N008_13115.
* UDP-L-arabinose <=> UDP-L-arabinofuranose (R09009, EC 5.4.99.9). Catalysed by UDP-galactopyranose mutase: N008_11615.
* D-Fructose => D-Fructose 6-phosphate. ATP + D-Fructose <=> ADP + D-Fructose 6-phosphate (R00760, EC 2.7.1.4). Catalysed by fructokinase: N008_01810, N008_06380.

## Modules complete in this genome
* CMP-KDO biosynthesis, ribulose-5P => CMP-KDO (M00063)
* ADP-LDmanHep biosynthesis, sedoheptulose-7P => ADP-LDmanHep (M00064)
* UDP-Gal biosynthesis, Gal => UDP-Gal (M00554)
* dTDP-L-Rha biosynthesis, Glc-1P => dTDP-L-Rha (M00793)
* GDP-L-Fuc biosynthesis, GDP-Man => GDP-L-Fuc (M01016)
* UDP-GalNAcA biosynthesis, UDP-GlcNAc => UDP-GalNAcA (M01036)
* UDP-GlcA/GalA biosynthesis, UDP-Glc => UDP-GlcA => UDP-GalA (M00999)
* UDP-Galf biosynthesis, UDP-Glc => UDP-Galf (M01004)
* GDP-Man biosynthesis, Fru-6P => GDP-Man (M01000)
